sucrose degradation III (sucrose invertase) in Enterobacter hormaechei
Subsystem of Enterobacter-Hormaechei (paromita98/RECONSTRUCTION-OF-GENOME-SCALE-METABOLIC-MODEL), a genome-scale metabolic model of Enterobacter hormaechei. It holds 12 reactions and 6 genes.

1. sucrose glucohydrolase, EC 3.2.1.20
   H2O + Sucrose -> D-Glucose + D-Fructose  (cytosol)
   Genes: NZ_CP035385_1_2401701_2400298 or NZ_CP035385_1_987875_989683

2. ATP:D-glucose 6-phosphotransferase, EC 2.7.1.1, 2.7.1.2
   D-Glucose + ATP -> H+ + ADP + D-glucose-6-phosphate  (cytosol)
   Genes: NZ_CP035385_1_3350915_3349953

3. D-glucose-6-phosphate aldose-ketose-isomerase, EC 5.3.1.9
   D-glucose-6-phosphate <-> D-fructose-6-phosphate  (cytosol)
   Genes: NZ_CP035385_1_297669_299312

4. beta-D-Glucose 6-phosphate ketol-isomerase, EC 5.3.1.9
   beta-D-Glucose 6-phosphate <-> D-fructose-6-phosphate  (cytosol)
   Genes: NZ_CP035385_1_297669_299312

5. alpha-D-Glucose 6-phosphate ketol-isomerase, EC 5.3.1.9
   D-glucose-6-phosphate <-> beta-D-Glucose 6-phosphate  (cytosol)
   Genes: NZ_CP035385_1_297669_299312

6. ATP:D-fructose 6-phosphotransferase, EC 2.7.1.4
   ATP + D-Fructose -> H+ + ADP + D-fructose-6-phosphate  (cytosol)
   Genes: NZ_CP035385_1_2405723_2404830 or NZ_CP035385_1_976570_977472

7. ATP:D-fructose 6-phosphotransferase, EC 2.7.1.4
   ATP + D-Fructose -> H+ + ADP + 6-O-phosphonato-beta-D-fructofuranose  (cytosol)
   Genes: NZ_CP035385_1_2405723_2404830 or NZ_CP035385_1_976570_977472

8. alpha-D-Glucose 6-phosphate ketol-isomerase, EC 5.3.1.9
   6-O-phosphonato-alpha-D-glucopyranose <-> 6-O-phosphonato-beta-D-fructofuranose  (cytosol)
   Genes: NZ_CP035385_1_297669_299312

9. ATP:beta-D-glucose 6-phosphotransferase, EC 2.7.1.1, 2.7.1.2
   beta-D-Glucose + ATP -> H+ + ADP + beta-D-Glucose 6-phosphate  (cytosol)
   Genes: NZ_CP035385_1_3350915_3349953

10. sucrose alpha-glucohydrolase, EC 3.2.1.26, 3.2.1.48
   H2O + Sucrose -> ALPHA-D-GLUCOSE + FRUCTOSE  (cytosol)
   Genes: NZ_CP035385_1_2401701_2400298

11. ATP:alpha-D-glucose 6-phosphotransferase, EC 2.7.1.1, 2.7.1.2
   ATP + ALPHA-D-GLUCOSE -> H+ + ADP + 6-O-phosphonato-alpha-D-glucopyranose  (cytosol)
   Genes: NZ_CP035385_1_3350915_3349953

12. ATP:D-fructose 6-phosphotransferase, EC 2.7.1.4
   ATP + FRUCTOSE -> H+ + ADP + 6-O-phosphonato-beta-D-fructofuranose  (cytosol)
   Genes: NZ_CP035385_1_2405723_2404830 or NZ_CP035385_1_976570_977472